One subsystem of Ochrobactrum_A_rhizosphaerae_MAG_01_testmultiplegenomes (TheMEMOLab/SalmonMicrobialGenomeAtlas_SMGA), a genome-scale metabolic model of an organism or community that the file does not name: 19 reactions and 17 genes.
The model file names no subsystems; reactions are grouped by the subsystem or pathway that their identifiers have in BiGG, VMH, KEGG or MetaCyc, so a group may be only a fragment of its pathway.

- NAD+ + L-Arogenate -> CO2 + NADH + L-Tyrosine in the cytosol. L arogenate NAD plus oxidoreductase (EC 1.3.1.43, 1.3.1.79), encoded by Ochrobactrum_A_rhizosphaerae_MAG_01__testmultiplegenomes.RAST.CDS.1409.
- H2O + Phosphoenolpyruvate + D-Erythrose 4-phosphate -> Phosphate + 2-Dehydro-3-deoxy-D-arabino-heptonate 7-phosphate in the cytosol. Phosphoenolpyruvate D erythrose 4 phosphate C 1 carboxyvinyltransferase phosphate hydrolysing 2 carboxy 2 oxoethyl forming (EC 2.5.1.54, 4.1.2.15), encoded by Ochrobactrum_A_rhizosphaerae_MAG_01__testmultiplegenomes.RAST.CDS.2651.
- 2-Dehydro-3-deoxy-D-arabino-heptonate 7-phosphate -> Phosphate + 3-Dehydroquinate in the cytosol. 2 Dehydro 3 deoxy D arabino heptonate 7 phosphate phosphate lyase cyclyzing (EC 4.2.3.4), encoded by Ochrobactrum_A_rhizosphaerae_MAG_01__testmultiplegenomes.RAST.CDS.1502.
- 3-Dehydroquinate -> H2O + 3-Dehydroshikimate in the cytosol. 3 Dehydroquinate hydro lyase (EC 4.2.1.10), encoded by Ochrobactrum_A_rhizosphaerae_MAG_01__testmultiplegenomes.RAST.CDS.2287.
- NADP+ + Shikimate <-> H+ + NADPH + 3-Dehydroshikimate in the cytosol. Shikimate NADP plus 3 oxidoreductase (EC 1.1.1.25, 1.1.1.282), encoded by Ochrobactrum_A_rhizosphaerae_MAG_01__testmultiplegenomes.RAST.CDS.847 or Ochrobactrum_A_rhizosphaerae_MAG_01__testmultiplegenomes.RAST.CDS.3636.
- ATP + Shikimate -> H+ + ADP + Shikimate 5-phosphate in the cytosol. ATP shikimate 3 phosphotransferase (EC 2.7.1.71), encoded by Ochrobactrum_A_rhizosphaerae_MAG_01__testmultiplegenomes.RAST.CDS.1503.
- Phosphoenolpyruvate + Shikimate 5-phosphate <-> Phosphate + 5-O-(1-Carboxyvinyl)-3-phosphoshikimate in the cytosol. Phosphoenolpyruvate 3 phosphoshikimate 5 O 1 carboxyvinyl transferase (EC 2.5.1.19), encoded by Ochrobactrum_A_rhizosphaerae_MAG_01__testmultiplegenomes.RAST.CDS.1409 or Ochrobactrum_A_rhizosphaerae_MAG_01__testmultiplegenomes.RAST.CDS.2889.
- 5-O-(1-Carboxyvinyl)-3-phosphoshikimate -> Phosphate + Chorismate in the cytosol. 5 O 1 Carboxyvinyl 3 phosphoshikimate phosphate lyase chorismate forming (EC 4.2.3.5), encoded by unknown gene.
- Ammonium + Chorismate -> H2O + H+ + Pyruvate + Anthranilate in the cytosol. chorismate pyruvate lyase amino accepting anthranilate forming (EC 4.1.3.27), encoded by Ochrobactrum_A_rhizosphaerae_MAG_01__testmultiplegenomes.RAST.CDS.1324 and Ochrobactrum_A_rhizosphaerae_MAG_01__testmultiplegenomes.RAST.CDS.1324.
- 5-Phospho-alpha-D-ribose 1-diphosphate + Anthranilate -> H+ + Diphosphate + N-(5-Phospho-D-ribosyl)anthranilate in the cytosol. N 5 Phospho D ribosylanthranilate pyrophosphate phosphoribosyl transferase (EC 2.4.2.18), encoded by Ochrobactrum_A_rhizosphaerae_MAG_01__testmultiplegenomes.RAST.CDS.2995.
- N-(5-Phospho-D-ribosyl)anthranilate <-> 1-(2-Carboxyphenylamino)-1-deoxy-D-ribulose 5-phosphate in the cytosol. N 5 Phospho beta D ribosylanthranilate ketol isomerase (EC 5.3.1.24), encoded by Ochrobactrum_A_rhizosphaerae_MAG_01__testmultiplegenomes.RAST.CDS.905.
- H+ + 1-(2-Carboxyphenylamino)-1-deoxy-D-ribulose 5-phosphate -> H2O + CO2 + C'-(3-Indolyl)-glycerol 3-phosphate in the cytosol. 1 2 Carboxyphenylamino 1 deoxy D ribulose 5 phosphate carboxy lyasecyclizing (EC 4.1.1.48), encoded by Ochrobactrum_A_rhizosphaerae_MAG_01__testmultiplegenomes.RAST.CDS.2994.
- C'-(3-Indolyl)-glycerol 3-phosphate <-> Indole + Glyceraldehyde 3-phosphate in the cytosol. 1S 2R 1 C indol 3 ylglycerol 3 phosphate D glyceraldehyde 3 phosphate lyase (EC 4.1.2.8, 4.2.1.20), encoded by Ochrobactrum_A_rhizosphaerae_MAG_01__testmultiplegenomes.RAST.CDS.902 and Ochrobactrum_A_rhizosphaerae_MAG_01__testmultiplegenomes.RAST.CDS.904.
- L-Serine + Indole -> H2O + L-Tryptophan in the cytosol. L serine hydro lyase adding indole L tryptophan forming (EC 4.2.1.122, 4.2.1.20), encoded by Ochrobactrum_A_rhizosphaerae_MAG_01__testmultiplegenomes.RAST.CDS.904 and Ochrobactrum_A_rhizosphaerae_MAG_01__testmultiplegenomes.RAST.CDS.902.
- L-Glutamine + Chorismate -> H+ + Pyruvate + L-Glutamate + Anthranilate in the cytosol. Chorismate pyruvate lyase amino accepting (EC 4.1.3.27), encoded by Ochrobactrum_A_rhizosphaerae_MAG_01__testmultiplegenomes.RAST.CDS.1324 and Ochrobactrum_A_rhizosphaerae_MAG_01__testmultiplegenomes.RAST.CDS.1324.
- Chorismate -> Prephenate in the cytosol. Chorismate pyruvatemutase (EC 5.4.99.5), encoded by Ochrobactrum_A_rhizosphaerae_MAG_01__testmultiplegenomes.RAST.CDS.2393 or Ochrobactrum_A_rhizosphaerae_MAG_01__testmultiplegenomes.RAST.CDS.1947.
- H+ + Prephenate -> H2O + CO2 + Phenylpyruvate in the cytosol. prephenate hydro lyase decarboxylating phenylpyruvate forming (EC 4.2.1.51, 4.2.1.91), encoded by Ochrobactrum_A_rhizosphaerae_MAG_01__testmultiplegenomes.RAST.CDS.2393 or Ochrobactrum_A_rhizosphaerae_MAG_01__testmultiplegenomes.RAST.CDS.1947.
- NAD+ + Prephenate -> CO2 + NADH + 3-(4-Hydroxyphenyl)pyruvate in the cytosol. Prephenate NAD plus oxidoreductasedecarboxylating (EC 1.3.1.12), encoded by Ochrobactrum_A_rhizosphaerae_MAG_01__testmultiplegenomes.RAST.CDS.2862 or Ochrobactrum_A_rhizosphaerae_MAG_01__testmultiplegenomes.RAST.CDS.1409 or Ochrobactrum_A_rhizosphaerae_MAG_01__testmultiplegenomes.RAST.CDS.2889.
- NADP+ + Prephenate -> CO2 + NADPH + 3-(4-Hydroxyphenyl)pyruvate in the cytosol. Prephenate NADP plus oxidoreductasedecarboxylating (EC 1.3.1.13), encoded by Ochrobactrum_A_rhizosphaerae_MAG_01__testmultiplegenomes.RAST.CDS.2862 or Ochrobactrum_A_rhizosphaerae_MAG_01__testmultiplegenomes.RAST.CDS.1409.

Subsystem: Phenylalanine, tyrosine and tryptophan biosynthesis